AGORA2 Acinetobacter calcoaceticus DSM 30006 CIP 81 8: Cholesterol metabolism
Organism: Acinetobacter calcoaceticus DSM 30006 CIP 81 8
3 reactions and 2 genes.

- Dimethylallyl diphosphate + Isopentenyl diphosphate => Geranyl diphosphate + Diphosphate in the cytosol. Dimethylallyltranstransferase (EC 2.5.1.1), encoded by F936_RS17615 and unknown genes.
- Geranyl diphosphate + Isopentenyl diphosphate => Farnesyl diphosphate + Diphosphate in the cytosol. Geranyltranstransferase (EC 2.5.1.10), encoded by F936_RS17615 and unknown genes.
- Farnesyl diphosphate + Isopentenyl diphosphate => Diphosphate + trans,trans,cis-Geranylgeranyl diphosphate in the cytosol. Farnesyltranstransferase (Trans, Trans, Cis-Geranylgeranyl Diphosphate-Generating) (EC 2.5.1.-), encoded by F936_RS08440.